One subsystem of 1950396.0 (lanl/friendlyNets), a genome-scale metabolic model of Bacteroidales bacterium UBA1217: 8 reactions and 8 genes.
The model file names no subsystems; reactions are grouped by the subsystem or pathway that their identifiers have in BiGG, VMH, KEGG or MetaCyc, so a group may be only a fragment of its pathway.

1. D-Fructose 1-phosphate D-glyceraldehyde-3-phosphate-lyase, EC 4.1.2.13
   D-fructose-1-phosphate <-> D-Glyceraldehyde + Glycerone-phosphate  (cytosol)
   Genes: MDA3823259.1

2. D-Glucitol:NAD+ 2-oxidoreductase, EC 1.1.1.124, 1.1.1.138, 1.1.1.14
   Sorbitol + NAD <-> NADH + H+ + D-Fructose  (cytosol)
   Genes: MDA3823643.1

3. L-fucose aldose-ketose-isomerase, EC 5.3.1.25, 5.3.1.3
   L-Fucose <-> L-Fuculose  (cytosol)
   Genes: MDA3822173.1

4. L-Rhamnose ketol-isomerase, EC 5.3.1.14
   L-Rhamnose <-> L-Rhamnulose  (cytosol)
   Genes: MDA3823335.1

5. ATP:L-rhamnulose 1-phosphotransferase, EC 2.7.1.5
   L-Rhamnulose + ATP -> L-Rhamnulose 1-phosphate + ADP + H+  (cytosol)
   Genes: MDA3823404.1

6. L-Rhamnose ketol-isomerase, EC 5.3.1.14
   beta-L-Rhamnose <-> L-Rhamnulose  (cytosol)
   Genes: MDA3823335.1

7. L-Rhamnose ketol-isomerase, EC 5.3.1.14
   alpha-L-Rhamnose <-> L-Rhamnulose  (cytosol)
   Genes: MDA3823335.1

8. D-Mannose 6-phosphate 1,6-phosphomutase, EC 5.4.2.8
   D-mannose-6-phosphate <-> D-Mannose1-phosphate  (cytosol)
   Genes: MDA3823099.1 or MDA3822558.1 or MDA3822175.1

Genes: MDA3823404.1, MDA3823259.1, MDA3823643.1, MDA3822173.1, MDA3823335.1, MDA3823099.1, MDA3822558.1, MDA3822175.1

Subsystem: Fructose and mannose metabolism